One subsystem of AGORA2 Bacillus cereus BAG2X1 1, a genome-scale metabolic model of Bacillus cereus BAG2X1 1, version 2.01: 21 reactions and 17 genes.

reaction | equation | compartment | EC | gene rule | PMID
Alpha-Amylase, Extracellular (Strch1 -> Strch2) | 8 Water + starch, structure 1 (1,6-{7[1,4-Glc], 4[1,4-Glc]}) → 8 D-glucose + starch, structure 2 (1,6-{2[1,4-Glc], [1,4-Glc]}) | extracellular space | - | - | -
Oligo-1, 6-Glucosidase (Strch2 ->Strch3), Extracellular | Water + starch, structure 2 (1,6-{2[1,4-Glc], [1,4-Glc]}) → D-glucose + Maltose | extracellular space | - | - | -
Alpha-Amylase, Extracellular (Glygn2 -> Glygn4) | glycogen, structure 2 (glycogenin-1,6-{7[1,4-Glc], 4[1,4-Glc]}) + 8 Water → 8 D-glucose + glycogen, structure 4 (glycogenin-1,6-{2[1,4-Glc], [1,4-Glc]}) | extracellular space | - | - | -
Oligo-1, 6-Glucosidase (Glygn4 -> Glygn5), Extracellular | glycogen, structure 4 (glycogenin-1,6-{2[1,4-Glc], [1,4-Glc]}) + Water → D-glucose + glycogen, structure 5 (glycogenin-2[1,4-Glc]) | extracellular space | - | - | -
Glucoamylase, Extracellular (Glygn5 -> Malt) | glycogen, structure 5 (glycogenin-2[1,4-Glc]) + Water → Tyr-194 of apo-glycogenin protein (primer for glycogen synthesis) + Maltose | extracellular space | - | - | -
1,4-beta-D-Glucan glucohydrolase | cellobiose + Water → 2 D-glucose | cytosol | 3.2.1.21 | ICU_RS19260 or ICU_RS11140 | -
beta-glucosidase (methyl-alpha-D-glucoside) | Water + alpha-Methyl-D-glucoside ⇌ D-glucose + methanol | cytosol | 3.2.1.21 | ICU_RS19260 or ICU_RS11140 | -
beta-glucosidase | Water + beta-Methylglucoside ⇌ D-glucose + methanol | cytosol | 3.2.1.21 | ICU_RS11140 or ICU_RS19260 | -
Sucrose:sucrose 1F-beta-D-fructosyltransferase | 2 Sucrose ⇌ 1F-beta-D-Fructosylsucrose + D-glucose | cytosol | - | WP_000658366.1 or ICU_RS20900 or ICU_RS03735 or WP_001110352.1 | -
Maltodextrin glucosidase (dextrin) | Dextrin + 5 Water → 6 D-glucose | cytosol | 3.2.1.20 | WP_001044721.1 or ICU_RS06950 or WP_000415214.1 | -
glycogen synthase (ADPGlc) | ADP alpha-D-glucoside(2-) → ADP + Glycogen + proton | cytosol | 2.4.1.21 | ICU_RS02915 | -
glycogen phosphorylase | Glycogen + hydrogenphosphate → D-Glucose 1-phosphate | cytosol | - | WP_000494060.1 or ICU_RS02920 | -
3 phospho D glyceroyl phosphate alpha D glucose 1 phosphate 6 phosphotransferase | 3-Phospho-D-glyceroyl phosphate + D-Glucose 1-phosphate ⇌ 3-Phospho-D-glycerate + Alpha-D-Glucose 1,6-bisphosphate | cytosol | - | ICU_RS04160 | -
Isomaltose 6-alpha-D-glucanohydrolase | Water + Isomaltose, Brachiose → 2 D-glucose | cytosol | 3.2.1.10 | WP_000415214.1 or WP_001044721.1 or ICU_RS06950 | -
Maltodextrin glucosidase (maltoheptaose) | Water + maltoheptaose → D-glucose + Maltohexaose | cytosol | 3.2.1.1 | ICU_RS06950 or WP_001044721.1 or WP_000415214.1 | -
Maltodextrin glucosidase (maltohexaose) | Water + Maltohexaose → D-glucose + maltopentaose | cytosol | 3.2.1.1 | WP_000415214.1 or ICU_RS06950 or WP_001044721.1 | -
Maltodextrin glucosidase (maltopentaose) | Water + maltopentaose → D-glucose + Maltotetraose | cytosol | 3.2.1.1 | WP_000415214.1 or WP_001044721.1 or ICU_RS06950 | -
Maltodextrin glucosidase (maltotetraose) | Water + Maltotetraose → D-glucose + maltotriose | cytosol | 3.2.1.1 | WP_000415214.1 or ICU_RS06950 or WP_001044721.1 | -
Maltodextrin Glucosidase (Maltotriose) | Water + maltotriose → D-glucose + Maltose | cytosol | 3.2.1.20 | WP_000415214.1 or ICU_RS06950 or WP_001044721.1 | -
Alpha-Glucosidase | Water + Maltose → 2 D-glucose | cytosol | 3.2.1.20 | (ICU_RS06950 or WP_001044721.1 or WP_000415214.1) or ICU_RS21840 | -
maltose O-acetyltransferase | Acetyl-CoA + Maltose ⇌ Acetyl-maltose + Coenzyme A | cytosol | 2.3.1.79 | (WP_000845575.1 or ICU_RS03850) or ICU_RS12820 | -

Subsystem: Starch and sucrose metabolism